metaCyc (sthiele/pyasp): ubiquinol-7 biosynthesis (prokaryotic)
Organism: an organism or community that the file does not name
8 reactions.
The model file names no subsystems; reactions are grouped by the subsystem or pathway that their identifiers have in BiGG, VMH, KEGG or MetaCyc, so a group may be only a fragment of its pathway.

1. RXN-9222
   all-trans-heptaprenyl diphosphate: C35H57O7P2 + 4-hydroxybenzoate: C7H5O3 ⇌ 3-heptaprenyl-4-hydroxybenzoate: C42H61O3 + diphosphate: HO7P2  (CCO-CYTOSOL)

2. RXN-9223
   H+: H + 3-heptaprenyl-4-hydroxybenzoate: C42H61O3 ⇌ 2-heptaprenylphenol: C41H62O + CO2: CO2  (CCO-CYTOSOL)

3. RXN-9224
   2 H+: H + 2-heptaprenylphenol: C41H62O + oxygen: O2 ⇌ 2-heptaprenyl-6-hydroxyphenol: C41H62O2 + H2O: H2O  (CCO-CYTOSOL)

4. RXN-9225
   2-heptaprenyl-6-hydroxyphenol: C41H62O2 + S-adenosyl-L-methionine: C15H23N6O5S ⇌ H+: H + 2-heptaprenyl-6-methoxyphenol: C42H64O2 + S-adenosyl-L-homocysteine: C14H20N6O5S  (CCO-CYTOSOL)

5. 2-heptaprenyl-6-methoxy-1,4-benzoquinone methylase (RXN-9227)
   2-heptaprenyl-6-methoxy-1,4-benzoquinone: C42H66O3 + S-adenosyl-L-methionine: C15H23N6O5S ⇌ H+: H + 2-heptaprenyl-3-methyl-6-methoxy-1,4-benzoquinol: C43H68O3 + S-adenosyl-L-homocysteine: C14H20N6O5S  (CCO-CYTOSOL)

6. 3-demethylubiquinone-7 3-O-methyltransferase (RXN-9229)
   3-demethylubiquinol-7: C43H67O4 + S-adenosyl-L-methionine: C15H23N6O5S ⇌ 2 H+: H + ubiquinol-7: C44H68O4 + S-adenosyl-L-homocysteine: C14H20N6O5S  (CCO-CYTOSOL)

7. RXN-9228
   H+: H + 2-heptaprenyl-3-methyl-6-methoxy-1,4-benzoquinol: C43H68O3 + oxygen: O2 ⇌ 3-demethylubiquinol-7: C43H67O4 + H2O: H2O  (CCO-CYTOSOL)

8. RXN-9226
   4 H+: H + 2-heptaprenyl-6-methoxyphenol: C42H64O2 + oxygen: O2 ⇌ 2-heptaprenyl-6-methoxy-1,4-benzoquinone: C42H66O3 + H2O: H2O  (CCO-CYTOSOL)